One subsystem of mbry_add_from_modelseed_4 (xinlia/BuildGEM), a genome-scale metabolic model of Methylocystis bryophila: 20 reactions.
The model file names no subsystems; reactions are grouped by the subsystem or pathway that their identifiers have in BiGG, VMH, KEGG or MetaCyc, so a group may be only a fragment of its pathway.

1. chorismate:L-glutamine aminotransferase, EC 2.6.1.85
   L-Glutamine + Chorismate -> ADC + L-Glutamate  (cytosol)

2. Tetrahydrofolyl-[Glu](n):L-glutamate gamma-ligase (ADP-forming), EC 6.3.2.17
   ATP + L-Glutamate <-> THF-L-glutamate + ADP + Phosphate  (cytosol)

3. Tetrahydrofolate:L-glutamate gamma-ligase (ADP-forming), EC 6.3.2.17
   ATP + L-Glutamate + Tetrahydrofolate <-> ADP + Phosphate + H+ + THF-L-glutamate  (cytosol)

4. 7,8-dihydropteroate:L-glutamate ligase (ADP-forming), EC 6.3.2.12, 6.3.2.17
   Dihydropteroate + ATP + L-Glutamate -> ADP + Phosphate + H+ + Dihydrofolate  (cytosol)

5. tetrahydromethanopterin:alpha-L-glutamate ligase (ADP-forming), EC 6.3.2.33
   ATP + L-Glutamate + H4MPT -> tetrahydrosarcinapterin + ADP + Phosphate + H+  (cytosol)

6. 4-amino-4-deoxychorismate pyruvate-lyase, EC 4.1.3.38
   ADC -> ABEE + Pyruvate + H+  (cytosol)

7. 2-amino-4-hydroxy-6-hydroxymethyl-7,8-dihydropteridine-diphosphate:4-aminobenzoate 2-amino-4-hydroxydihydropteridine-6-methenyltransferase, EC 2.5.1.15
   2-Amino-4-hydroxy-6-hydroxymethyl-7-8-dihydropteridinediphosphate + ABEE -> PPi + Dihydropteroate  (cytosol)

8. 2-amino-4-hydroxy-6-hydroxymethyl-7,8-dihydropteridine:4-aminobenzoate 2-amino-4-hydroxydihydropteridine-6-methenyltransferase, EC 2.5.1.15
   6-hydroxymethyl dihydropterin + ABEE -> H2O + Dihydropteroate  (cytosol)

9. ATP:2-amino-4-hydroxy-6-hydroxymethyl-7,8-dihydropteridine 6'-pyrophosphotransferase, EC 2.7.6.3
   ATP + 6-hydroxymethyl dihydropterin -> AMP + 2 H+ + 2-Amino-4-hydroxy-6-hydroxymethyl-7-8-dihydropteridinediphosphate  (cytosol)

10. 2-Amino-4-hydroxy-6-(erythro-1,2,3-trihydroxypropyl) dihydropteridine triphosphate hydrolase, EC 3.5.4.16
   7,8-Dihydroneopterin 3'-triphosphate + H2O -> 2,5-Diamino-6-(5'-triphosphoryl-3',4'-trihydroxy-2'-oxopentyl)- amino-4-oxopyrimidine  (cytosol)

11. 2-amino-4-hydroxy-6-(erythro-1,2,3-trihydroxypropyl) dihydropteridine triphosphate lyase, EC 4.2.3.12
   7,8-Dihydroneopterin 3'-triphosphate -> 6-Pyruvoyltetrahydropterin + Triphosphate  (cytosol)

12. GTP 8,9-lyase (cyclic pyranopterin monophosphate-forming), EC 4.1.99.18
   H2O + GTP -> 8-amino-2,12,12-trihydroxy-4,4a,5a,6,9,10,11,11a,12,12a-decahydro-[1,3,2]dioxaphosphinino[4',5':5,6]pyrano[3,2-g]pteridine 2-oxide + PPi + H+  (cytosol)

13. R09395
   2 S-donor + 8-amino-2,12,12-trihydroxy-4,4a,5a,6,9,10,11,11a,12,12a-decahydro-[1,3,2]dioxaphosphinino[4',5':5,6]pyrano[3,2-g]pteridine 2-oxide -> Molybdopterin + 2 H+  (cytosol)

14. 7,8-dihydroneopterin 3'-triphosphate acetaldehyde-lyase (6-carboxy-5,6,7,8-tetrahydropterin and triphosphate-forming), EC 4.1.2.50
   H2O + 7,8-Dihydroneopterin 3'-triphosphate -> 2-amino-4-oxo-3,4,5,6,7,8-hexahydropteridine-6-carboxylate + H+ + Acetaldehyde + Triphosphate  (cytosol)

15. 6-carboxy-5,6,7,8-tetrahydropterin ammonia-lyase, EC 4.3.99.3
   H+ + 2-amino-4-oxo-3,4,5,6,7,8-hexahydropteridine-6-carboxylate -> 2-amino-4-oxo-4,7-dihydro-3H-pyrrolo[2,3-d]pyrimidine-5-carboxylate + NH3  (cytosol)

16. 7-carboxy-7-carbaguanine:ammonia ligase (ADP-forming), EC 6.3.4.20
   ATP + NH3 + 2-amino-4-oxo-4,7-dihydro-3H-pyrrolo[2,3-d]pyrimidine-5-carboxylate -> 7-Cyano-7-deazaguanine + H2O + ADP + Phosphate + H+  (cytosol)

17. 7-aminomethyl-7-carbaguanine:NADP+ oxidoreductase, EC 1.7.1.13
   Base Q + 2 NADP -> 2 NADPH + 3 H+ + 7-Cyano-7-deazaguanine  (cytosol)

18. GTP 8,9-hydrolase, EC 3.5.4.16
   H2O + GTP -> H+ + Formamidopyrimidine nucleoside triphosphate  (cytosol)

19. formamidopyrimidine nucleoside triphosphate amidohydrolase, EC 3.5.4.16
   Formamidopyrimidine nucleoside triphosphate + H2O -> Formate + H+ + 2,5-Diaminopyrimidine nucleoside triphosphate  (cytosol)

20. 2,5-Diaminopyrimidine nucleoside triphosphate mutase, EC 3.5.4.16
   2,5-Diaminopyrimidine nucleoside triphosphate -> 2,5-Diamino-6-(5'-triphosphoryl-3',4'-trihydroxy-2'-oxopentyl)- amino-4-oxopyrimidine  (cytosol)

Subsystem: Folate biosynthesis